Pathway: Metabolic pathways - Musca domestica (house fly) (part 3 of 9)
KEGG pathway mde01100
Organism: Musca domestica (house fly) (Eukaryotes > Animals > Insects > Diptera)
Genes are placed on KEGG's reference pathway by orthology. The organism may not use every step.

C1-unit interconversion, eukaryotes (module M00141, complete in this genome)
(2) 5,10-Methylenetetrahydrofolate <=> 5,10-Methenyltetrahydrofolate. 5,10-Methylenetetrahydrofolate + NADP+ <=> 5,10-Methenyltetrahydrofolate + NADPH (R01220, EC 1.5.1.5). Catalysed by methylenetetrahydrofolate dehydrogenase (NADP+) / methenyltetrahydrofolate cyclohydrolase / formyltetrahydrofolate synthetase: pug (101891351). Alternatively: 5,10-Methylenetetrahydrofolate + NAD+ <=> 5,10-Methenyltetrahydrofolate + NADH (R01218, EC 1.5.1.15). Catalysed by methylenetetrahydrofolate dehydrogenase(NAD+) / 5,10-methenyltetrahydrofolate cyclohydrolase: Nmdmc (101893683).
(3) 5,10-Methenyltetrahydrofolate <=> 10-Formyltetrahydrofolate. 5,10-Methenyltetrahydrofolate + H2O <=> 10-Formyltetrahydrofolate + H+ (R01655, EC 3.5.4.9). Catalysed by methylenetetrahydrofolate dehydrogenase (NADP+) / methenyltetrahydrofolate cyclohydrolase / formyltetrahydrofolate synthetase: pug; methylenetetrahydrofolate dehydrogenase(NAD+) / 5,10-methenyltetrahydrofolate cyclohydrolase: Nmdmc.
(4) 10-Formyltetrahydrofolate <=> Tetrahydrofolate. Tetrahydrofolate + Formate + ATP <=> ADP + Orthophosphate + 10-Formyltetrahydrofolate (R00943, EC 6.3.4.3). Catalysed by methylenetetrahydrofolate dehydrogenase (NADP+) / methenyltetrahydrofolate cyclohydrolase / formyltetrahydrofolate synthetase: pug.

Tyrosine degradation, tyrosine => homogentisate (module M00044, complete in this genome)
(1) L-Tyrosine <=> 3-(4-Hydroxyphenyl)pyruvate. L-Tyrosine + 2-Oxoglutarate <=> 3-(4-Hydroxyphenyl)pyruvate + L-Glutamate (R00734, EC 2.6.1.1, 2.6.1.5). Catalysed by tyrosine aminotransferase: Tat; aspartate aminotransferase, cytoplasmic: Got1 (101892419); aspartate aminotransferase, mitochondrial: Got2 (101899900).
(2) 3-(4-Hydroxyphenyl)pyruvate <=> Homogentisate. 3-(4-Hydroxyphenyl)pyruvate + Oxygen <=> Homogentisate + CO2 (R02521, EC 1.13.11.27). Catalysed by 4-hydroxyphenylpyruvate dioxygenase: 101891309.
(3) Homogentisate <=> 4-Maleylacetoacetate. Homogentisate + Oxygen <=> 4-Maleylacetoacetate (R02519, EC 1.13.11.5). Catalysed by homogentisate 1,2-dioxygenase: hgo (101888071).
(4) 4-Maleylacetoacetate <=> 4-Fumarylacetoacetate (R03181, EC 5.2.1.2). Catalysed by maleylacetoacetate isomerase: 101892251, 101896099.
(5) 4-Fumarylacetoacetate <=> Acetoacetate + Fumarate. Acetoacetate + Fumarate <=> 4-Fumarylacetoacetate + H2O (R01364, EC 3.7.1.2). Catalysed by fumarylacetoacetase: Faa (101888179).

Coenzyme A biosynthesis, pantothenate => CoA (module M00120, complete in this genome)
(1) Pantothenate <=> D-4'-Phosphopantothenate. ATP + Pantothenate <=> ADP + D-4'-Phosphopantothenate (R03018, EC 2.7.1.33). Catalysed by type II pantothenate kinase: 101899480, 101901608, 131801797.
(2) D-4'-Phosphopantothenate <=> (R)-4'-Phosphopantothenoyl-L-cysteine. ATP + D-4'-Phosphopantothenate + L-Cysteine <=> AMP + Diphosphate + (R)-4'-Phosphopantothenoyl-L-cysteine (R04230, EC 6.3.2.51). Catalysed by phosphopantothenate---cysteine ligase (ATP): Ppcs (101896548).
(3) (R)-4'-Phosphopantothenoyl-L-cysteine <=> Pantetheine 4'-phosphate. (R)-4'-Phosphopantothenoyl-L-cysteine <=> Pantetheine 4'-phosphate + CO2 (R03269, EC 4.1.1.36). Catalysed by phosphopantothenoylcysteine decarboxylase: 101893242, 101893408.
(4) Pantetheine 4'-phosphate <=> Dephospho-CoA. ATP + Pantetheine 4'-phosphate <=> Diphosphate + Dephospho-CoA (R03035, EC 2.7.7.3). Catalysed by phosphopantetheine adenylyltransferase / dephospho-CoA kinase: Ppat-Dpck (101887329).
(5) Dephospho-CoA <=> CoA. ATP + Dephospho-CoA <=> ADP + CoA (R00130, EC 2.7.1.24). Catalysed by phosphopantetheine adenylyltransferase / dephospho-CoA kinase: Ppat-Dpck.

Sphingosine biosynthesis (module M00099, complete in this genome)
(1) Palmitoyl-CoA <=> 3-Dehydrosphinganine. Palmitoyl-CoA + L-Serine <=> 3-Dehydrosphinganine + CoA + CO2 (R01281, EC 2.3.1.50). Catalysed by serine palmitoyltransferase: Spt-I (101891880), 101900736, 131800532.
(2) 3-Dehydrosphinganine <=> Sphinganine. Sphinganine + NADP+ <=> 3-Dehydrosphinganine + NADPH + H+ (R02978, EC 1.1.1.102). Catalysed by 3-dehydrosphinganine reductase: 101896506, 131806438.
(3) Sphinganine <=> Dihydroceramide. Acyl-CoA + Sphinganine <=> CoA + Dihydroceramide (R06517, EC 2.3.1.291). Catalysed by sphingoid base N-palmitoyltransferase: 101890389.
(4) Dihydroceramide <=> N-Acylsphingosine. Dihydroceramide + 2 Ferrocytochrome b5 + Oxygen + 2 H+ <=> N-Acylsphingosine + 2 Ferricytochrome b5 + 2 H2O (R06519, EC 1.14.19.17). Catalysed by sphingolipid 4-desaturase/C4-monooxygenase: ifc (101900309).
(5) N-Acylsphingosine <=> Sphingosine. N-Acylsphingosine + H2O <=> Fatty acid + Sphingosine (R01494, EC 3.5.1.23). Catalysed by alkaline ceramidase: bwa (101897939); neutral ceramidase: CDase (101895904).

N-glycan precursor trimming (module M00073, complete in this genome)
(1) (Glc)3 (GlcNAc)2 (Man)9 (Asn)1 <=> (Glc)2 (GlcNAc)2 (Man)9 (Asn)1. H2O + G00009 <=> beta-D-Glucose + G00171 (R05979, EC 3.2.1.106). Catalysed by mannosyl-oligosaccharide glucosidase: GCS1 (101894492).
(2) (Glc)2 (GlcNAc)2 (Man)9 (Asn)1 <=> (Glc)1 (GlcNAc)2 (Man)9 (Asn)1. H2O + G00171 <=> D-Glucose + G00010 (R05980, EC 3.2.1.207). Catalysed by mannosyl-oligosaccharide alpha-1,3-glucosidase: GCS2alpha (101887491).
(3) (Glc)1 (GlcNAc)2 (Man)9 (Asn)1 <=> (GlcNAc)2 (Man)9 (Asn)1. H2O + G00010 <=> D-Glucose + G00011 (R05981, EC 3.2.1.207). Catalysed by mannosyl-oligosaccharide alpha-1,3-glucosidase: GCS2alpha.
(4) (GlcNAc)2 (Man)9 (Asn)1 <=> (GlcNAc)2 (Man)8 (Asn)1. H2O + G00011 <=> D-Mannose + G10694 (R06722, EC 3.2.1.209). Catalysed by endoplasmic reticulum Man9GlcNAc2 1,2-alpha-mannosidase: 101889535, 131805429.
(5) (GlcNAc)2 (Man)8 (Asn)1 <=> (GlcNAc)2 (Man)5 (Asn)1. G10694 + 3 H2O <=> G00012 + 3 D-Mannose (R12479, EC 3.2.1.113). Catalysed by mannosyl-oligosaccharide alpha-1,2-mannosidase: alpha-Man-Ia (101890227).

Molybdenum cofactor biosynthesis, GTP => molybdenum cofactor (module M00880, complete in this genome)
(1) GTP <=> (8S)-3',8-Cyclo-7,8-dihydroguanosine 5'-triphosphate. GTP + S-Adenosyl-L-methionine + Reduced acceptor <=> (8S)-3',8-Cyclo-7,8-dihydroguanosine 5'-triphosphate + 5'-Deoxyadenosine + L-Methionine + Acceptor (R09394, EC 4.1.99.22). Catalysed by GTP 3',8-cyclase / cyclic pyranopterin monophosphate synthase: Mocs1 (101893039).
(2) (8S)-3',8-Cyclo-7,8-dihydroguanosine 5'-triphosphate <=> Precursor Z. (8S)-3',8-Cyclo-7,8-dihydroguanosine 5'-triphosphate + H2O <=> Precursor Z + Diphosphate (R11372, EC 4.6.1.17). Catalysed by GTP 3',8-cyclase / cyclic pyranopterin monophosphate synthase: Mocs1.
(3) Precursor Z <=> Molybdopterin. Precursor Z + 2 Thiocarboxy-[sulfur-carrier protein] <=> Molybdopterin + 2 Sulfur-carrier protein (R09395, EC 2.8.1.12). Catalysed by molybdopterin synthase catalytic subunit: 101891455, 101893976, 131800354.
(4) Molybdopterin <=> Adenylated molybdopterin. ATP + Molybdopterin <=> Diphosphate + Adenylated molybdopterin (R09726, EC 2.7.7.75). Catalysed by gephyrin: cin (101890800).
(5) Adenylated molybdopterin <=> Molybdoenzyme molybdenum cofactor. Adenylated molybdopterin + Molybdate <=> Molybdoenzyme molybdenum cofactor + AMP + H2O (R09735, EC 2.10.1.1). Catalysed by gephyrin: cin.

Guanine ribonucleotide degradation, GMP => Urate (module M00959, complete in this genome)
(1) GMP <=> Guanosine. GMP + H2O <=> Guanosine + Orthophosphate (R01227, EC 3.1.3.5). Catalysed by 5'-nucleotidase: 101889086, Nt5b; 5'-nucleotidase: 101892536, 101900817, 101900994.
(2) Guanosine <=> Guanine. Guanosine + Orthophosphate <=> Guanine + alpha-D-Ribose 1-phosphate (R02147, EC 2.4.2.1). Catalysed by purine-nucleoside phosphorylase: 101898644.
(3) Guanine <=> Xanthine. Guanine + H2O <=> Xanthine + Ammonia (R01676, EC 3.5.4.3). Catalysed by guanine deaminase: 101888601, 131801099.
(4) Xanthine <=> Urate. Reaction R02103 (101897226, 101898542, AOX1, 101901154, AOX3), as in step 7 of module M00958. Alternatively: Reaction R02107 (101897226, 101898542, AOX1, 101901154, AOX3), as in step 7 of module M00958.

Adenine ribonucleotide biosynthesis, IMP => ADP,ATP (module M00049, complete in this genome)
(1) IMP <=> N6-(1,2-Dicarboxyethyl)-AMP. GTP + IMP + L-Aspartate <=> GDP + Orthophosphate + N6-(1,2-Dicarboxyethyl)-AMP (R01135, EC 6.3.4.4). Catalysed by adenylosuccinate synthase: Adss (101896715).
(2) N6-(1,2-Dicarboxyethyl)-AMP <=> AMP. N6-(1,2-Dicarboxyethyl)-AMP <=> Fumarate + AMP (R01083, EC 4.3.2.2). Catalysed by adenylosuccinate lyase: Adsl.
(3) AMP <=> ADP. ATP + AMP <=> 2 ADP (R00127, EC 2.7.4.3). Catalysed by adenylate kinase: Ak1 (101888704), Ak2 (101896286); adenylate kinase: Ak6 (101893178).
(4) ADP <=> ATP. ATP + NDP <=> ADP + Nucleoside triphosphate (R00331, EC 2.7.4.6). Catalysed by nucleoside-diphosphate kinase: 101889369, nmdyn-D7, nmdyn-D6, awd.

Inositol phosphate metabolism, PI=> PIP2 => Ins(1,4,5)P3 => Ins(1,3,4,5)P4 (module M00130, complete in this genome)
(1) 1-Phosphatidyl-D-myo-inositol <=> 1-Phosphatidyl-1D-myo-inositol 4-phosphate. ATP + 1-Phosphatidyl-D-myo-inositol <=> ADP + 1-Phosphatidyl-1D-myo-inositol 4-phosphate (R03361, EC 2.7.1.67). Catalysed by phosphatidylinositol 4-kinase A: Pi4KIIIalpha (101893906); phosphatidylinositol 4-kinase type 2: Pi4KIIalpha (101890816); phosphatidylinositol 4-kinase B: fwd (101889049).
(2) 1-Phosphatidyl-1D-myo-inositol 4-phosphate <=> 1-Phosphatidyl-D-myo-inositol 4,5-bisphosphate. ATP + 1-Phosphatidyl-1D-myo-inositol 4-phosphate <=> ADP + 1-Phosphatidyl-D-myo-inositol 4,5-bisphosphate (R03469, EC 2.7.1.68). Catalysed by 1-phosphatidylinositol-4-phosphate 5-kinase: sktl (101892991), PIP5K59B (101897948).
(3) 1-Phosphatidyl-D-myo-inositol 4,5-bisphosphate <=> D-myo-Inositol 1,4,5-trisphosphate. 1-Phosphatidyl-D-myo-inositol 4,5-bisphosphate + H2O <=> D-myo-Inositol 1,4,5-trisphosphate + 1,2-Diacyl-sn-glycerol (R03435, EC 3.1.4.11). Catalysed by phosphatidylinositol phospholipase C, gamma-1: sl (101900328); phosphatidylinositol phospholipase C, beta: norpA (101890926), Plc21C (101896046).
(4) D-myo-Inositol 1,4,5-trisphosphate <=> 1D-myo-Inositol 1,3,4,5-tetrakisphosphate. ATP + D-myo-Inositol 1,4,5-trisphosphate <=> ADP + 1D-myo-Inositol 1,3,4,5-tetrakisphosphate (R03433, EC 2.7.1.127). Catalysed by 1D-myo-inositol-triphosphate 3-kinase: 101889245, IP3K1 (101901113).

Inositol phosphate metabolism, Ins(1,3,4,5)P4 => Ins(1,3,4)P3 => myo-inositol (module M00131, complete in this genome)
(1) 1D-myo-Inositol 1,3,4,5-tetrakisphosphate <=> 1D-myo-Inositol 1,3,4-trisphosphate. 1D-myo-Inositol 1,3,4,5-tetrakisphosphate + H2O <=> 1D-myo-Inositol 1,3,4-trisphosphate + Orthophosphate (R03430, EC 3.1.3.56). Catalysed by inositol polyphosphate 5-phosphatase INPP5A: 5PtaseI (101899940); inositol polyphosphate 5-phosphatase INPP5J/K: 101889124.
(2) 1D-myo-Inositol 1,3,4-trisphosphate <=> D-myo-Inositol 3,4-bisphosphate. 1D-myo-Inositol 1,3,4-trisphosphate + H2O <=> D-myo-Inositol 3,4-bisphosphate + Orthophosphate (R03427, EC 3.1.3.57). Catalysed by inositol polyphosphate 1-phosphatase: Ipp (101888480).
(3) D-myo-Inositol 3,4-bisphosphate <=> 1D-myo-Inositol 3-phosphate. D-myo-Inositol 3,4-bisphosphate + H2O <=> 1D-myo-Inositol 3-phosphate + Orthophosphate (R04372, EC 3.1.3.66). Catalysed by inositol polyphosphate-4-phosphatase: 101900216.
(4) 1D-myo-Inositol 3-phosphate <=> myo-Inositol. 1D-myo-Inositol 3-phosphate + H2O <=> myo-Inositol + Orthophosphate (R01187, EC 3.1.3.25). Catalysed by myo-inositol-1(or 4)-monophosphatase: 101888297, 101888472, 101895902.

Glycosaminoglycan biosynthesis, linkage tetrasaccharide (module M00057, complete in this genome)
(1) [Protein]-L-serine <=> (Xyl)1 (Ser)1. UDP-D-xylose + [Protein]-L-serine <=> UDP + G00154 (R05925, EC 2.4.2.26). Catalysed by protein xylosyltransferase: oxt (101891944).
(2) (Xyl)1 (Ser)1 <=> (Gal)1 (Xyl)1 (Ser)1. UDP-D-galactose + G00154 <=> UDP + G00155 (R05926, EC 2.4.1.133). Catalysed by xylosylprotein 4-beta-galactosyltransferase: beta4GalT7 (101901029).
(3) (Gal)1 (Xyl)1 (Ser)1 <=> (Gal)2 (Xyl)1 (Ser)1. UDP-D-galactose + G00155 <=> UDP + G00156 (R05927, EC 2.4.1.134). Catalysed by galactosylxylosylprotein 3-beta-galactosyltransferase: beta3GalTII (101899820).
(4) (Gal)2 (Xyl)1 (Ser)1 <=> (Gal)2 (GlcA)1 (Xyl)1 (Ser)1. UDP-D-glucuronate + G00156 <=> UDP + G00157 (R05928, EC 2.4.1.135). Catalysed by galactosylgalactosylxylosylprotein 3-beta-glucuronosyltransferase 3: GlcAT-I (101892716).

Glycine cleavage system (module M00621, complete in this genome)
(1) Glycine + Lipoylprotein <=> [Protein]-S8-aminomethyldihydrolipoyllysine + CO2 (R03425, EC 1.4.4.2). Catalysed by glycine cleavage system P protein (glycine dehydrogenase): 101897647.
(2) [Protein]-S8-aminomethyldihydrolipoyllysine + Tetrahydrofolate <=> Dihydrolipoylprotein + 5,10-Methylenetetrahydrofolate + Ammonia (R04125, EC 2.1.2.10). Catalysed by glycine cleavage system T protein (aminomethyltransferase): 101895864.
(3) Dihydrolipoylprotein <=> Lipoylprotein. Dihydrolipoylprotein + NAD+ <=> Lipoylprotein + NADH + H+ (R03815, EC 1.8.1.4). Catalysed by dihydrolipoyl dehydrogenase: 101890233.
(4) From the substrate of step 2: Glycine + Tetrahydrofolate <=> Ammonia + 5,10-Methylenetetrahydrofolate. Glycine + Tetrahydrofolate + NAD+ <=> 5,10-Methylenetetrahydrofolate + Ammonia + CO2 + NADH + H+ (R01221, EC 1.4.1.27). Catalysed by glycine cleavage system P protein (glycine dehydrogenase): 101897647; dihydrolipoyl dehydrogenase: 101890233; glycine cleavage system T protein (aminomethyltransferase): 101895864; glycine cleavage system H protein: ppl (101896225).

Galactose degradation, Leloir pathway, galactose => alpha-D-glucose-1P (module M00632, complete in this genome)
(1) D-Galactose <=> alpha-D-Galactose (R10619, EC 5.1.3.3). Catalysed by aldose 1-epimerase: 101891199, 101891318.
(2) alpha-D-Galactose <=> alpha-D-Galactose 1-phosphate. ATP + alpha-D-Galactose <=> ADP + alpha-D-Galactose 1-phosphate (R01092, EC 2.7.1.6). Catalysed by galactokinase: 101896135.
(3) alpha-D-Galactose 1-phosphate + UDP-glucose <=> UDP-alpha-D-galactose + D-Glucose 1-phosphate. UDP-glucose + alpha-D-Galactose 1-phosphate <=> D-Glucose 1-phosphate + UDP-alpha-D-galactose (R00955, EC 2.7.7.12). Catalysed by UDPglucose--hexose-1-phosphate uridylyltransferase: Galt (101890446).
(4) UDP-alpha-D-galactose <=> UDP-glucose. UDP-glucose <=> UDP-alpha-D-galactose (R00291, EC 5.1.3.2). Catalysed by UDP-glucose 4-epimerase: Gale (101889139).

Fatty acid biosynthesis, initiation (module M00082, complete in this genome)
(1) Acetyl-CoA <=> Malonyl-CoA. ATP + Acetyl-CoA + HCO3- <=> ADP + Orthophosphate + Malonyl-CoA (R00742, EC 6.4.1.2). Catalysed by acetyl-CoA carboxylase / biotin carboxylase 1: 101893358, 131801660.
(2) Malonyl-CoA <=> Malonyl-[acyl-carrier protein]. Malonyl-CoA + Acyl-carrier protein <=> CoA + Malonyl-[acyl-carrier protein] (R01626, EC 2.3.1.39, 2.3.1.85). Catalysed by [acyl-carrier-protein] S-malonyltransferase: beg (101894504); fatty acid synthase, animal type: FASN1, 101893120, 131802489.
(3) From the substrate of step 1: Acetyl-CoA <=> Acetyl-[acyl-carrier protein]. Acetyl-CoA + Acyl-carrier protein <=> CoA + Acetyl-[acyl-carrier protein] (R01624, EC 2.3.1.85). Catalysed by fatty acid synthase, animal type: FASN1, 101893120, 131802489.
(4) Acetyl-[acyl-carrier protein] + Malonyl-[acyl-carrier protein] <=> Acetoacetyl-[acp]. Reaction R04355 (FASN1, 101893120, 131802489, 101898390), as in step 1 of module M00083.

Triacylglycerol biosynthesis (module M00089, complete in this genome)
(1) sn-Glycerol 3-phosphate <=> 1-Acyl-sn-glycerol 3-phosphate. sn-Glycerol 3-phosphate + Acyl-CoA <=> 1-Acyl-sn-glycerol 3-phosphate + CoA (R00851, EC 2.3.1.15). Catalysed by glycerol-3-phosphate O-acyltransferase 1/2: mino (101899063); glycerol-3-phosphate O-acyltransferase 3/4: Gpat4 (101898780).
(2) 1-Acyl-sn-glycerol 3-phosphate <=> Phosphatidate. Phosphatidate + CoA <=> 1-Acyl-sn-glycerol 3-phosphate + Acyl-CoA (R02241, EC 2.3.1.51). Catalysed by lysophosphatidate acyltransferase: Agpat1 (101887489); lysophosphatidic acid acyltransferase / lysophosphatidylinositol acyltransferase: 101887958.
(3) Phosphatidate <=> 1,2-Diacyl-sn-glycerol. Phosphatidate + H2O <=> 1,2-Diacyl-sn-glycerol + Orthophosphate (R02239, EC 3.1.3.4). Catalysed by phospholipid phosphatase: 101888364, 101888532, 101888890, 101889071, 101893716, 101894404, 101895662, 101901751, 109613654, 131801174, 131801175, 131801185, 131801186, 131801635, 131803761, 131805670, 131805695, 131806682, 131806684; phosphatidate phosphatase LPIN: Lpin (101889227).
(4) 1,2-Diacyl-sn-glycerol <=> Triacylglycerol. Triacylglycerol + CoA <=> 1,2-Diacyl-sn-glycerol + Acyl-CoA (R02251, EC 2.3.1.20). Catalysed by diacylglycerol O-acyltransferase 1: mdy (101894841).

UDP-GlcNAc biosynthesis, eukaryotes, Fru-6P => UDP-GlcNAc (module M00892, complete in this genome)
(1) D-Fructose 6-phosphate <=> D-Glucosamine 6-phosphate. L-Glutamine + D-Fructose 6-phosphate <=> L-Glutamate + D-Glucosamine 6-phosphate (R00768, EC 2.6.1.16). Catalysed by glutamine---fructose-6-phosphate transaminase (isomerizing): 101889985, 101892230.
(2) D-Glucosamine 6-phosphate <=> N-Acetyl-D-glucosamine 6-phosphate. Acetyl-CoA + D-Glucosamine 6-phosphate <=> CoA + N-Acetyl-D-glucosamine 6-phosphate (R02058, EC 2.3.1.4). Catalysed by glucosamine-phosphate N-acetyltransferase: Gnpnat (101898598).
(3) N-Acetyl-D-glucosamine 6-phosphate <=> N-Acetyl-alpha-D-glucosamine 1-phosphate (R08193, EC 5.4.2.3). Catalysed by phosphoacetylglucosamine mutase: nst (101901747).
(4) N-Acetyl-alpha-D-glucosamine 1-phosphate <=> UDP-N-acetyl-alpha-D-glucosamine. UTP + N-Acetyl-alpha-D-glucosamine 1-phosphate <=> Diphosphate + UDP-N-acetyl-alpha-D-glucosamine (R00416, EC 2.7.7.23). Catalysed by UDP-N-acetylglucosamine/UDP-N-acetylgalactosamine diphosphorylase: mmy (101890766).

Proline metabolism (module M00972, complete in this genome)
(1) L-Ornithine <=> L-Glutamate 5-semialdehyde. L-Ornithine + 2-Oxoglutarate <=> L-Glutamate 5-semialdehyde + L-Glutamate (R00667, EC 2.6.1.13). Catalysed by ornithine--oxo-acid transaminase: 101891867, 131801494.
(2) L-Glutamate 5-semialdehyde <=> (S)-1-Pyrroline-5-carboxylate. L-Glutamate 5-semialdehyde <=> (S)-1-Pyrroline-5-carboxylate + H2O (R03314). Non-enzymatic.
(3) (S)-1-Pyrroline-5-carboxylate <=> L-Proline. L-Proline + NAD+ <=> (S)-1-Pyrroline-5-carboxylate + NADH + H+ (R01248, EC 1.5.1.2). Catalysed by pyrroline-5-carboxylate reductase: P5cr-2 (101891566), P5cr (101899388). Alternatively: L-Proline + NADP+ <=> (S)-1-Pyrroline-5-carboxylate + NADPH + H+ (R01251, EC 1.5.1.2). Catalysed by pyrroline-5-carboxylate reductase: P5cr-2, P5cr.
(4) L-Proline <=> (S)-1-Pyrroline-5-carboxylate. L-Proline + Quinone <=> (S)-1-Pyrroline-5-carboxylate + Hydroquinone (R01253, EC 1.5.5.2). Catalysed by proline dehydrogenase: 101901311, 131800826.

GPI-anchor remodeling (module M00983, complete in this genome)
(1) C22970 <=> C22971. C22970 + H2O <=> C22971 + Hexadecanoic acid (R13398, EC 3.-.-.-). Catalysed by GPI inositol-deacylase: 101890378, 131804638.
(2) C22971 <=> C22963. C22971 + H2O <=> C22963 + Ethanolamine phosphate (R13399, EC 3.1.-.-). Catalysed by ethanolamine phosphate phosphodiesterase: PGAP5 (101901123).
(3) C22963 <=> C22964. C22963 + H2O <=> C22964 + Unsaturated fatty acid (R13394, EC 3.1.1.-). Catalysed by post-GPI attachment to proteins factor 3: PGAP3 (101895540).
(4) C22964 <=> C22965. C22964 + Stearoyl-CoA <=> C22965 + CoA (R13396, EC 2.3.1.-). Catalysed by post-GPI attachment to proteins factor 2: 101893140, 101900149.

Serine biosynthesis, glycerate-3P => serine (module M00020, complete in this genome)
(1) 3-Phospho-D-glycerate <=> 3-Phosphonooxypyruvate. 3-Phospho-D-glycerate + NAD+ <=> 3-Phosphonooxypyruvate + NADH + H+ (R01513, EC 1.1.1.95). Catalysed by D-3-phosphoglycerate dehydrogenase / 2-oxoglutarate reductase: 101887577.
(2) 3-Phosphonooxypyruvate <=> O-Phospho-L-serine. O-Phospho-L-serine + 2-Oxoglutarate <=> 3-Phosphonooxypyruvate + L-Glutamate (R04173, EC 2.6.1.52). Catalysed by phosphoserine aminotransferase: 101892771.
(3) O-Phospho-L-serine <=> L-Serine. O-Phospho-L-serine + H2O <=> L-Serine + Orthophosphate (R00582, EC 3.1.3.3). Catalysed by phosphoserine phosphatase: aay (101892729).

GABA (gamma-Aminobutyrate) shunt (module M00027, complete in this genome)
(1) L-Glutamate <=> 4-Aminobutanoate. L-Glutamate <=> 4-Aminobutanoate + CO2 (R00261, EC 4.1.1.15). Catalysed by glutamate decarboxylase: Gad1 (101901674).
(2) 4-Aminobutanoate <=> Succinate semialdehyde. 4-Aminobutanoate + 2-Oxoglutarate <=> Succinate semialdehyde + L-Glutamate (R01648, EC 2.6.1.19). Catalysed by 4-aminobutyrate aminotransferase / (S)-3-amino-2-methylpropionate transaminase: Gabat (101890765).
(3) Succinate semialdehyde <=> Succinate. Succinate semialdehyde + NAD+ + H2O <=> Succinate + NADH + H+ (R00713, EC 1.2.1.24). Catalysed by succinate-semialdehyde dehydrogenase: Ssadh (101900308).

C10-C20 isoprenoid biosynthesis, non-plant eukaryotes (module M00367, complete in this genome)
(1) Dimethylallyl diphosphate + Isopentenyl diphosphate <=> Geranyl diphosphate. Dimethylallyl diphosphate + Isopentenyl diphosphate <=> Diphosphate + Geranyl diphosphate (R01658, EC 2.5.1.1). Catalysed by farnesyl diphosphate synthase: 101895546, 101896699, 105261749, 105261927; geranylgeranyl diphosphate synthase, type III: qm (101901793).
(2) Geranyl diphosphate + Isopentenyl diphosphate <=> trans,trans-Farnesyl diphosphate. Geranyl diphosphate + Isopentenyl diphosphate <=> Diphosphate + trans,trans-Farnesyl diphosphate (R02003, EC 2.5.1.10). Catalysed by farnesyl diphosphate synthase: 101895546, 101896699, 105261749, 105261927; geranylgeranyl diphosphate synthase, type III: qm.
(3) trans,trans-Farnesyl diphosphate + Isopentenyl diphosphate <=> Geranylgeranyl diphosphate. trans,trans-Farnesyl diphosphate + Isopentenyl diphosphate <=> Diphosphate + Geranylgeranyl diphosphate (R02061, EC 2.5.1.29). Catalysed by geranylgeranyl diphosphate synthase, type III: qm.

Methionine degradation (module M00035, complete in this genome)
(1) L-Methionine <=> S-Adenosyl-L-methionine. Reaction R00177 (Sam-S), as in step 1 of module M00034.
(2) S-Adenosyl-L-methionine <=> S-Adenosyl-L-homocysteine. Reaction R04858. No gene is listed for this step.
(3) S-Adenosyl-L-homocysteine <=> L-Homocysteine. S-Adenosyl-L-homocysteine + H2O <=> Adenosine + L-Homocysteine (R00192, EC 3.13.2.1). Catalysed by adenosylhomocysteinase: 101890828, Ahcy (101893702), AhcyL1 (101894851).
(4) L-Serine + L-Homocysteine <=> L-Cystathionine. L-Serine + L-Homocysteine <=> L-Cystathionine + H2O (R01290, EC 4.2.1.22). Catalysed by cystathionine beta-synthase: 101897352.

Glycosaminoglycan biosynthesis, heparan sulfate backbone (module M00059, complete in this genome)
(1) (Gal)2 (GlcA)1 (Xyl)1 (Ser)1 <=> (Gal)2 (GlcA)1 (GlcNAc)1 (Xyl)1 (Ser)1. UDP-N-acetyl-D-glucosamine + G00157 <=> UDP + G00162 (R05930, EC 2.4.1.223). Catalysed by alpha-1,4-N-acetylglucosaminyltransferase EXTL3: botv (101892286).
(2) (Gal)2 (GlcA)1 (GlcNAc)1 (Xyl)1 (Ser)1 <=> (Gal)2 (GlcA)2 (GlcNAc)1 (Xyl)1 (Ser)1. UDP-D-glucuronate + G00162 <=> UDP + G00163 (R05935, EC 2.4.1.225). Catalysed by glucuronyl/N-acetylglucosaminyl transferase EXT1: ttv (101894872); glucuronyl/N-acetylglucosaminyl transferase EXT2: sotv (101901385).
(3) (Gal)2 (GlcA)2 (GlcNAc)1 (Xyl)1 (Ser)1 <=> (Gal)2 (GlcA)2 (GlcNAc)2 (Xyl)1 (Ser)1. UDP-N-acetyl-D-glucosamine + G00163 <=> UDP + G00164 (R05936, EC 2.4.1.224). Catalysed by alpha-1,4-N-acetylglucosaminyltransferase EXTL3: botv.

Proline biosynthesis, glutamate => proline (module M00015, complete in this genome)
(1) L-Glutamate <=> L-Glutamyl 5-phosphate. ATP + L-Glutamate <=> ADP + L-Glutamyl 5-phosphate (R00239, EC 2.7.2.11). Catalysed by delta-1-pyrroline-5-carboxylate synthetase: 101895972.
(2) L-Glutamyl 5-phosphate <=> L-Glutamate 5-semialdehyde. L-Glutamate 5-semialdehyde + Orthophosphate + NADP+ <=> L-Glutamyl 5-phosphate + NADPH + H+ (R03313, EC 1.2.1.41). Catalysed by delta-1-pyrroline-5-carboxylate synthetase: 101895972.
(3) L-Glutamate 5-semialdehyde <=> (S)-1-Pyrroline-5-carboxylate. L-Glutamate 5-semialdehyde <=> (S)-1-Pyrroline-5-carboxylate + H2O (R03314). Non-enzymatic.
(4) (S)-1-Pyrroline-5-carboxylate <=> L-Proline. Reaction R01251 (P5cr-2, P5cr), as in step 3 of module M00972.

Acylglycerol degradation (module M00098, complete in this genome)
(1) Triacylglycerol <=> 1,2-Diacyl-sn-glycerol. Triacylglycerol + H2O <=> 1,2-Diacyl-sn-glycerol + Fatty acid (R02250, EC 3.1.1.3). Catalysed by pancreatic triacylglycerol lipase: 101893792; pancreatic lipase-related protein 1: 101900900.
(2) 1,2-Diacyl-sn-glycerol <=> 1-Acylglycerol. 1,2-Diacyl-sn-glycerol + H2O <=> 1-Acylglycerol + Fatty acid (R02687, EC 3.1.1.3). Catalysed by pancreatic triacylglycerol lipase: 101893792; pancreatic lipase-related protein 1: 101900900.
(3) 1-Acylglycerol <=> Glycerol. 1-Acylglycerol + H2O <=> Glycerol + Fatty acid (R01351, EC 3.1.1.23). Catalysed by abhydrolase domain-containing protein 16A: 101899112.

UDP-Glc biosynthesis, Glc => UDP-Glc (module M00549, complete in this genome)
(1) alpha-D-Glucose <=> alpha-D-Glucose 6-phosphate. Reaction R01786 (101891381, 101896114, Hex-A, 109612049, 131801558), as in step 1 of module M00001.
(2) alpha-D-Glucose 6-phosphate <=> D-Glucose 1-phosphate. D-Glucose 1-phosphate <=> alpha-D-Glucose 6-phosphate (R00959, EC 5.4.2.2). Catalysed by phosphoglucomutase: 101887602, Pgm1 (101898680), 131803889.
(3) D-Glucose 1-phosphate <=> UDP-glucose. UTP + D-Glucose 1-phosphate <=> Diphosphate + UDP-glucose (R00289, EC 2.7.7.9). Catalysed by UTP--glucose-1-phosphate uridylyltransferase: UGP (101895356).

Phosphatidylethanolamine (PE) biosynthesis, ethanolamine => PE (module M00092, complete in this genome)
(1) Ethanolamine <=> Ethanolamine phosphate. ATP + Ethanolamine <=> ADP + Ethanolamine phosphate (R01468, EC 2.7.1.82). Catalysed by ethanolamine kinase: 101898458, 131802605; choline/ethanolamine kinase: 101899617.
(2) Ethanolamine phosphate <=> CDP-ethanolamine. CTP + Ethanolamine phosphate <=> Diphosphate + CDP-ethanolamine (R02038, EC 2.7.7.14). Catalysed by ethanolamine-phosphate cytidylyltransferase: Pect (101895775).
(3) CDP-ethanolamine <=> Phosphatidylethanolamine. CDP-ethanolamine + 1,2-Diacyl-sn-glycerol <=> CMP + Phosphatidylethanolamine (R02057, EC 2.7.8.1). Catalysed by ethanolaminephosphotransferase: 101887427, 101890736, 131802013.

Glycogen biosynthesis, glucose-1P => glycogen/starch (module M00854, complete in this genome)
(1) D-Glucose 1-phosphate <=> UDP-glucose. Reaction R00289 (UGP), as in step 3 of module M00549.
(2) UDP-glucose <=> Amylose. UDP-glucose + Amylose <=> UDP + Amylose (R00292, EC 2.4.1.11). Catalysed by glycogen synthase: GlyS (101890004); glycogenin: Gyg (101889378).
(3) From the substrate of step 1: D-Glucose 1-phosphate <=> ADP-glucose. Reaction R00948. No gene is listed for this step.
(4) ADP-glucose <=> Amylose. Reaction R02421. No gene is listed for this step.
(5) Amylose <=> Starch (R02110, EC 2.4.1.18). Catalysed by 1,4-alpha-glucan branching enzyme: AGBE (101890744).

Lipoic acid biosynthesis, animals and bacteria, octanoyl-ACP => dihydrolipoyl-H => dihydrolipoyl-E2 (module M00883, complete in this genome)
(1) Octanoyl-[acp] <=> [Glycine cleavage system H]-N6-octanoyl-L-lysine. Octanoyl-[acp] + Glycine cleavage system H <=> [Glycine cleavage system H]-N6-octanoyl-L-lysine + Acyl-carrier protein (R12428, EC 2.3.1.181). Catalysed by lipoyl(octanoyl) transferase 2: Lipt2 (101898315).
(2) [Glycine cleavage system H]-N6-octanoyl-L-lysine <=> Dihydrolipoylprotein. [Glycine cleavage system H]-N6-octanoyl-L-lysine + [Fe-S] cluster scaffold protein carrying a [4Fe-4S]2+ cluster + 2 S-Adenosyl-L-methionine + 2 Reduced [2Fe-2S] ferredoxin + 8 H+ <=> Dihydrolipoylprotein + [Fe-S] cluster scaffold protein + 2 Hydrogen sulfide + 4 Fe2+ + 2 L-Methionine + 2 5'-Deoxyadenosine + 2 Oxidized [2Fe-2S] ferredoxin (R12424, EC 2.8.1.8). Catalysed by lipoyl synthase: Las (101899773).
(3) Dihydrolipoylprotein <=> Enzyme N6-(dihydrolipoyl)lysine. Dihydrolipoylprotein + Lipoyl-carrier protein E2 <=> Glycine cleavage system H + Enzyme N6-(dihydrolipoyl)lysine (R12432, EC 2.3.1.204). Catalysed by lipoyltransferase 1: Lipt1 (101890741).

Molting hormone biosynthesis, insects, 2,22,25-trideoxyecdysone => ecdysone => 20-hydroxyecdysone (module M01013, complete in this genome)
(1) 2,22,25-Trideoxyecdysone <=> 2,22-Dideoxyecdysone (R08133, EC 1.14.-.-). Catalysed by ecdysteroid 25-hydroxylase: phtm (101901255).
(2) 2,22-Dideoxyecdysone <=> 2-Deoxyecdysone. 2,22-Dideoxyecdysone + Oxygen + 2 Reduced adrenal ferredoxin + 2 H+ <=> 2-Deoxyecdysone + 2 Oxidized adrenal ferredoxin + H2O (R08134, EC 1.14.15.44). Catalysed by 3-dehydro-2,22-dideoxyecdysone 22-hydroxylase: dib (101888518).
(3) 2-Deoxyecdysone <=> Ecdysone (R08135, EC 1.14.-.-). Catalysed by ecdysteroid 2-hydroxylase: sad (101901025).
(4) Ecdysone <=> 20-Hydroxyecdysone. Ecdysone + Reduced acceptor + Oxygen <=> 20-Hydroxyecdysone + Acceptor + H2O (R02374, EC 1.14.99.22). Catalysed by ecdysone 20-monooxygenase: shd (101896979).

GDP-Man biosynthesis, Man => GDP-Man (module M01015, complete in this genome)
(1) D-Mannose <=> D-Mannose 6-phosphate. ATP + D-Mannose <=> ADP + D-Mannose 6-phosphate (R01326, EC 2.7.1.1). Catalysed by hexokinase: 101891381, 101896114, Hex-A, 109612049, 131801558.
(2) D-Mannose 6-phosphate <=> D-Mannose 1-phosphate (R01818, EC 5.4.2.8). Catalysed by phosphomannomutase: Pmm2 (101901415).
(3) D-Mannose 1-phosphate <=> GDP-mannose. GTP + D-Mannose 1-phosphate <=> Diphosphate + GDP-mannose (R00885, EC 2.7.7.13). Catalysed by mannose-1-phosphate guanylyltransferase: Gmppb (101892812), Gmppa (101899327).

Polyamine biosynthesis, arginine => ornithine => putrescine (module M00134, complete in this genome)
(1) L-Arginine <=> L-Ornithine. L-Arginine + H2O <=> L-Ornithine + Urea (R00551, EC 3.5.3.1). Catalysed by arginase: 101899521, 131800863, 131803206.
(2) L-Ornithine <=> Putrescine. L-Ornithine <=> Putrescine + CO2 (R00670, EC 4.1.1.17). Catalysed by ornithine decarboxylase: 101892809, ODC (101892980), 101893438, 131801724, 131801725, 131804733.

Glutathione biosynthesis, glutamate => glutathione (module M00118, complete in this genome)
(1) L-Glutamate <=> gamma-L-Glutamyl-L-cysteine. ATP + L-Glutamate + L-Cysteine <=> ADP + Orthophosphate + gamma-L-Glutamyl-L-cysteine (R00894, EC 6.3.2.2). Catalysed by glutamate---cysteine ligase catalytic subunit: 101901375, 101901539; glutamate---cysteine ligase regulatory subunit: Gclm (101897383).
(2) gamma-L-Glutamyl-L-cysteine <=> Glutathione. ATP + gamma-L-Glutamyl-L-cysteine + Glycine <=> ADP + Orthophosphate + Glutathione (R00497, EC 6.3.2.3). Catalysed by glutathione synthase: 101899488.

Sphingosine degradation (module M00100, complete in this genome)
(1) Sphingosine <=> Sphingosine 1-phosphate. Sphingosine + ATP <=> Sphingosine 1-phosphate + ADP (R01926, EC 2.7.1.91). Catalysed by sphingosine kinase: Sk2 (101892784), Sk1 (101896015).
(2) Sphingosine 1-phosphate <=> Ethanolamine phosphate. Sphingosine 1-phosphate <=> Ethanolamine phosphate + Hexadecenal (R06516, EC 4.1.2.27). Catalysed by sphinganine-1-phosphate aldolase: Sply (101889978).

Glycogen degradation, glycogen => glucose-6P (module M00855, complete in this genome)
(1) Starch <=> D-Glucose 1-phosphate. Starch + Orthophosphate <=> Amylose + D-Glucose 1-phosphate (R02111, EC 2.4.1.1). Catalysed by glycogen phosphorylase: 101889498, 131801803; glycogen debranching enzyme: 101894191.
(2) D-Glucose 1-phosphate <=> D-Glucose 6-phosphate (R08639, EC 5.4.2.2). Catalysed by phosphoglucomutase: 101887602, Pgm1, 131803889.

GDP-L-Fuc biosynthesis, GDP-Man => GDP-L-Fuc (module M01016, complete in this genome)
(1) GDP-mannose <=> GDP-4-dehydro-6-deoxy-D-mannose. GDP-mannose <=> GDP-4-dehydro-6-deoxy-D-mannose + H2O (R00888, EC 4.2.1.47). Catalysed by GDPmannose 4,6-dehydratase: Gmd (101896811).
(2) GDP-4-dehydro-6-deoxy-D-mannose <=> GDP-L-fucose. GDP-L-fucose + NADP+ <=> GDP-4-dehydro-6-deoxy-D-mannose + NADPH + H+ (R05692, EC 1.1.1.271). Catalysed by GDP-L-fucose synthase: Gmer (101891786).

GPI-anchor biosynthesis, core oligosaccharide (module M00065, partly present)
(1) 1-Phosphatidyl-D-myo-inositol <=> (GlcNAc)1 (Ino-P)1. UDP-N-acetyl-D-glucosamine + 1-Phosphatidyl-D-myo-inositol <=> UDP + G00143 (R05916, EC 2.4.1.198). Catalysed by phosphatidylinositol N-acetylglucosaminyltransferase subunit A: PIG-A (101896829); phosphatidylinositol N-acetylglucosaminyltransferase subunit H: PIG-H (101897922); phosphatidylinositol N-acetylglucosaminyltransferase subunit C: PIG-C (101889166); phosphatidylinositol N-acetylglucosaminyltransferase subunit Q: PIG-Q (101890935); phosphatidylinositol N-acetylglucosaminyltransferase subunit P: PIG-P (105261963); dolichol phosphate-mannose biosynthesis regulatory protein: Dpm2 (101896573).
(2) (GlcNAc)1 (Ino-P)1 <=> (GlcN)1 (Ino-P)1. G00143 + H2O <=> G00144 + Acetate (R05917, EC 3.5.1.89). Catalysed by N-acetylglucosaminylphosphatidylinositol deacetylase: PIG-L (101889913).
(3) (GlcN)1 (Ino-P)1 <=> (GlcN)1 (Ino(acyl)-P)1. G00144 + Palmitoyl-CoA <=> G00145 + CoA (R05918, EC 2.3.-.-). Catalysed by glucosaminylphosphatidylinositol acyltransferase: 101889370, PIG-Wa (131803028).
(4) (GlcN)1 (Ino(acyl)-P)1 <=> (GlcN)1 (Ino(acyl)-P)1 (Man)1. Dolichyl phosphate D-mannose + G00145 <=> Dolichyl phosphate + G00146 (R05919, EC 2.4.1.-). Catalysed by GPI mannosyltransferase 1 subunit M: 101890169, PIG-M (131805584); GPI mannosyltransferase 1 subunit X: PIG-X (101895817).
